A KEGG organism pathway
Organism: Salmonella enterica subsp. enterica serovar Enteritidis EC20090135 (Prokaryotes > Bacteria > Enterobacteria > Salmonella)
The steps and any description are KEGG's general ones. This genome's genes are matched to them by orthology.

Reaction sequence 1
1. D-Fructose 6-phosphate => D-Glucosamine 6-phosphate. L-Glutamine + D-Fructose 6-phosphate <=> L-Glutamate + D-Glucosamine 6-phosphate (R00768, EC 2.6.1.16). Catalysed by glutamine---fructose-6-phosphate transaminase (isomerizing): AU38_18755.
2. D-Glucosamine 6-phosphate <=> alpha-D-Glucosamine 1-phosphate. alpha-D-Glucosamine 1-phosphate <=> D-Glucosamine 6-phosphate (R02060, EC 5.4.2.10). Catalysed by phosphoglucosamine mutase: glmM (AU38_15930).
3. alpha-D-Glucosamine 1-phosphate => N-Acetyl-alpha-D-glucosamine 1-phosphate. Acetyl-CoA + alpha-D-Glucosamine 1-phosphate <=> CoA + N-Acetyl-alpha-D-glucosamine 1-phosphate (R05332, EC 2.3.1.157). Catalysed by bifunctional UDP-N-acetylglucosamine pyrophosphorylase / glucosamine-1-phosphate N-acetyltransferase: glmU (AU38_18760).
4. N-Acetyl-alpha-D-glucosamine 1-phosphate => UDP-N-acetyl-alpha-D-glucosamine. UTP + N-Acetyl-alpha-D-glucosamine 1-phosphate <=> Diphosphate + UDP-N-acetyl-alpha-D-glucosamine (R00416, EC 2.7.7.23). Catalysed by bifunctional UDP-N-acetylglucosamine pyrophosphorylase / glucosamine-1-phosphate N-acetyltransferase: glmU.
5. UDP-N-acetyl-alpha-D-glucosamine => UDP-N-acetyl-3-(1-carboxyvinyl)-D-glucosamine. Phosphoenolpyruvate + UDP-N-acetyl-alpha-D-glucosamine <=> UDP-N-acetyl-3-(1-carboxyvinyl)-D-glucosamine + Orthophosphate (R00660, EC 2.5.1.7). Catalysed by UDP-N-acetylglucosamine 1-carboxyvinyltransferase: AU38_16000.
6. UDP-N-acetyl-3-(1-carboxyvinyl)-D-glucosamine => UDP-N-acetylmuramate. UDP-N-acetylmuramate + NAD+ <=> UDP-N-acetyl-3-(1-carboxyvinyl)-D-glucosamine + NADH + H+ (R03191, EC 1.3.1.98). Catalysed by UDP-N-acetylmuramate dehydrogenase: AU38_20315. Alternatively: UDP-N-acetylmuramate + NADP+ <=> UDP-N-acetyl-3-(1-carboxyvinyl)-D-glucosamine + NADPH + H+ (R03192, EC 1.3.1.98). Catalysed by UDP-N-acetylmuramate dehydrogenase: AU38_20315.

Reaction sequence 2
1. alpha-D-Glucose => alpha-D-Glucose 6-phosphate. ATP + alpha-D-Glucose <=> ADP + alpha-D-Glucose 6-phosphate (R01786, EC 2.7.1.2). Catalysed by glucokinase: glk (AU38_12090).
2. alpha-D-Glucose 6-phosphate <=> D-Glucose 1-phosphate. D-Glucose 1-phosphate <=> alpha-D-Glucose 6-phosphate (R00959, EC 5.4.2.2). Catalysed by phosphoglucomutase: AU38_03410.
3. D-Glucose 1-phosphate <=> UDP-glucose. UTP + D-Glucose 1-phosphate <=> Diphosphate + UDP-glucose (R00289, EC 2.7.7.9). Catalysed by UTP--glucose-1-phosphate uridylyltransferase: AU38_06605, AU38_10585.

Reaction sequence 3
1. D-Fructose 6-phosphate <=> D-Mannose 6-phosphate. D-Mannose 6-phosphate <=> D-Fructose 6-phosphate (R00772, EC 5.3.1.8). Catalysed by mannose-6-phosphate isomerase: AU38_08185.
2. D-Mannose 6-phosphate <=> D-Mannose 1-phosphate (R01818, EC 5.4.2.8). Catalysed by phosphomannomutase: AU38_10505, AU38_10615.
3. D-Mannose 1-phosphate <=> GDP-mannose. GTP + D-Mannose 1-phosphate <=> Diphosphate + GDP-mannose (R00885, EC 2.7.7.13). Catalysed by mannose-1-phosphate guanylyltransferase: AU38_10510, cpsB (AU38_10620).

Reaction sequence 4
1. alpha-D-Galactose => alpha-D-Galactose 1-phosphate. ATP + alpha-D-Galactose <=> ADP + alpha-D-Galactose 1-phosphate (R01092, EC 2.7.1.6). Catalysed by galactokinase: AU38_03745.
2. alpha-D-Galactose 1-phosphate <=> UDP-alpha-D-galactose. UDP-glucose + alpha-D-Galactose 1-phosphate <=> D-Glucose 1-phosphate + UDP-alpha-D-galactose (R00955, EC 2.7.7.12). Catalysed by UDPglucose--hexose-1-phosphate uridylyltransferase: AU38_03750.

Further reactions
- 1,6-Anhydro-N-acetyl-beta-muramate => N-Acetylmuramic acid 6-phosphate. ATP + 1,6-Anhydro-N-acetyl-beta-muramate + H2O <=> ADP + N-Acetylmuramic acid 6-phosphate (R12755, EC 2.7.1.170). Catalysed by anhydro-N-acetylmuramic acid kinase: anmK (AU38_08290).
- UDP-glucose => UDP-glucuronate. UDP-glucose + H2O + 2 NAD+ <=> UDP-glucuronate + 2 NADH + 2 H+ (R00286, EC 1.1.1.22). Catalysed by UDPglucose 6-dehydrogenase: AU38_10490.
- N-Acetyl-D-glucosamine => N-Acetyl-D-glucosamine 6-phosphate. ATP + N-Acetyl-D-glucosamine <=> ADP + N-Acetyl-D-glucosamine 6-phosphate (R01201, EC 2.7.1.59). Catalysed by N-acetylglucosamine kinase: AU38_09470.
- UDP-glucose <=> UDP-alpha-D-galactose (R00291, EC 5.1.3.2). Catalysed by UDP-glucose 4-epimerase: AU38_03755.
- D-Glucosamine 6-phosphate => D-Fructose 6-phosphate. D-Glucosamine 6-phosphate + H2O <=> D-Fructose 6-phosphate + Ammonia (R00765, EC 3.5.99.6). Catalysed by glucosamine-6-phosphate deaminase: nagB (AU38_03340).
- UDP-N-acetyl-alpha-D-glucosamine <=> UDP-N-acetyl-D-mannosamine (R00420, EC 5.1.3.14). Catalysed by UDP-N-acetylglucosamine 2-epimerase (non-hydrolysing): AU38_19225.
- N-Acetyl-D-mannosamine => N-Acetyl-D-mannosamine 6-phosphate. ATP + N-Acetyl-D-mannosamine <=> ADP + N-Acetyl-D-mannosamine 6-phosphate (R02705, EC 2.7.1.60). Catalysed by N-acylmannosamine kinase: AU38_16150.
- N-Acetyl-D-mannosamine 6-phosphate <=> N-Acetyl-D-glucosamine 6-phosphate. N-Acetyl-D-glucosamine 6-phosphate <=> N-Acetyl-D-mannosamine 6-phosphate (R02087, EC 5.1.3.9). Catalysed by N-acylglucosamine-6-phosphate 2-epimerase: AU38_05115, AU38_16155.
- N-Acetyl-D-glucosamine 6-phosphate => D-Glucosamine 6-phosphate. N-Acetyl-D-glucosamine 6-phosphate + H2O <=> D-Glucosamine 6-phosphate + Acetate (R02059, EC 3.5.1.25). Catalysed by N-acetylglucosamine-6-phosphate deacetylase: nagA (AU38_03335).
- N-Acetyl-D-glucosamine => N-Acetyl-D-glucosamine 6-phosphate. Protein N(pi)-phospho-L-histidine + N-Acetyl-D-glucosamine <=> Protein histidine + N-Acetyl-D-glucosamine 6-phosphate (R05199, EC 2.7.1.193). Catalysed by sugar PTS system EIIA component: AU38_12250; N-acetylglucosamine PTS system EIICBA or EIICB component: AU38_03345.
- Chitobiose => N-Acetyl-D-glucosamine. Chitobiose + H2O <=> 2 N-Acetyl-D-glucosamine (R00022, EC 3.2.1.52). Catalysed by beta-N-acetylhexosaminidase: AU38_09525.
- N-Acetylmuramic acid 6-phosphate <=> N-Acetyl-D-glucosamine 6-phosphate. (R)-Lactate + N-Acetyl-D-glucosamine 6-phosphate <=> N-Acetylmuramic acid 6-phosphate + H2O (R08555, EC 4.2.1.126). Catalysed by N-acetylmuramic acid 6-phosphate etherase: murQ (AU38_12920).
- N-Acetylmuramate => N-Acetylmuramic acid 6-phosphate. N-Acetylmuramate + Protein N(pi)-phospho-L-histidine <=> N-Acetylmuramic acid 6-phosphate + Protein histidine (R08559, EC 2.7.1.192). Catalysed by sugar PTS system EIIA component: AU38_12250.
- alpha-D-Glucose 6-phosphate <=> beta-D-Fructose 6-phosphate (R02740, EC 5.3.1.9). Catalysed by glucose-6-phosphate isomerase: pgi (AU38_20635).
- alpha-D-Glucose 6-phosphate <=> D-Fructose 6-phosphate (R13199, EC 5.3.1.9). Catalysed by glucose-6-phosphate isomerase: pgi.
- D-Glucose 1-phosphate <=> ADP-glucose. ATP + D-Glucose 1-phosphate <=> Diphosphate + ADP-glucose (R00948, EC 2.7.7.27). Catalysed by glucose-1-phosphate adenylyltransferase: glgC (AU38_17145).
- D-Glucose 1-phosphate <=> CDP-glucose. CTP + D-Glucose 1-phosphate <=> Diphosphate + CDP-glucose (R00956, EC 2.7.7.33). Catalysed by glucose-1-phosphate cytidylyltransferase: AU38_10555.
- D-Glucose 1-phosphate => dTDP-glucose. dTTP + D-Glucose 1-phosphate <=> Diphosphate + dTDP-glucose (R02328, EC 2.7.7.24). Catalysed by glucose-1-phosphate thymidylyltransferase: AU38_10570.
- D-Mannose => D-Mannose 6-phosphate. Protein N(pi)-phospho-L-histidine + D-Mannose <=> Protein histidine + D-Mannose 6-phosphate (R02630, EC 2.7.1.191). Catalysed by mannose PTS system EIIAB component: AU38_06210; mannose PTS system EIIC component: AU38_06205; mannose PTS system EIID component: AU38_06200.
- D-Fructose => D-Fructose 6-phosphate. ATP + D-Fructose <=> ADP + D-Fructose 6-phosphate (R00760, EC 2.7.1.4). Catalysed by fructokinase: AU38_01910.
- D-Glucose => alpha-D-Glucose 6-phosphate. Protein N(pi)-phospho-L-histidine + D-Glucose <=> Protein histidine + alpha-D-Glucose 6-phosphate (R02738, EC 2.7.1.199). Catalysed by sugar PTS system EIIA component: AU38_12250; glucose PTS system EIICB or EIICBA component: AU38_09555.

Compounds on the reference map, across all species
UDP-glucose; D-Glucose; UDP-N-acetyl-alpha-D-glucosamine; UDP-alpha-D-galactose; D-Fructose 6-phosphate; D-Fructose; GDP-mannose; D-Glucose 1-phosphate; CMP-N-acetylneuraminate; N-Acetyl-D-glucosamine; D-Mannose; UDP-glucuronate; D-Xylose; UDP-D-xylose; D-Glucuronate; UDP-N-acetyl-D-galactosamine; D-Arabinose; L-Arabinose; alpha-D-Glucose; N-Acetylneuraminate; D-Mannose 6-phosphate; GDP-L-fucose; D-Glucosamine; D-Galacturonate; D-Glucosamine 6-phosphate; N-Acetyl-D-glucosamine 6-phosphate; GDP-glucose; alpha-D-Galactose 1-phosphate; Chitin; ADP-glucose; CDP-glucose; UDP-D-galacturonate; D-Mannose 1-phosphate; N-Acetyl-D-mannosamine; alpha-D-Glucose 6-phosphate; Pectin; Chitosan; UDP-L-arabinose; GDP-D-mannuronate; alpha-D-Galactose; Ferricytochrome b5; Ferrocytochrome b5; L-Fucose; UDP-N-acetylmuramate; N-Acetyl-D-galactosamine; UDP-N-acetyl-D-mannosamine; CDP-4-dehydro-6-deoxy-D-glucose; GDP-4-dehydro-6-deoxy-D-mannose; UDP-apiose; Chitobiose; CDP-abequose; UDP-L-rhamnose; GDP-L-galactose; 1,4-beta-D-Xylan; Arabinan; N-Acetylmuramate; GDP-6-deoxy-D-talose; L-Fucose 1-phosphate; GDP-6-deoxy-D-mannose; N-Glycoloyl-neuraminate; CDP-3,6-dideoxy-D-glucose; CDP-3,6-dideoxy-D-mannose; CMP-N-glycoloylneuraminate; UDP-alpha-D-galactofuranose; beta-L-Arabinose 1-phosphate; 1-Phospho-alpha-D-galacturonate; UDP-4-dehydro-6-deoxy-D-glucose; N-Acetyl-D-mannosamine 6-phosphate; CDP-4-dehydro-3,6-dideoxy-D-glucose; N-Acetyl-alpha-D-glucosamine 1-phosphate; UDP-N-acetyl-2-amino-2-deoxy-D-glucuronate; UDP-2-acetamido-4-dehydro-2,6-dideoxyglucose; UDP-2-acetamido-4-amino-2,4,6-trideoxy-alpha-D-glucose; UDP-N-acetyl-3-(1-carboxyvinyl)-D-glucosamine; D-Glucuronate 1-phosphate; D-Glucosaminide; alpha-D-Glucosamine 1-phosphate; UDP-N-acetyl-D-mannosaminouronate; N-Acetylneuraminate 9-phosphate; D-Galactosamine 6-phosphate; UDP-6-sulfoquinovose; UDP-N-acetyl-D-galactosaminuronic acid; GDP-L-gulose; UDP-L-Ara4N; UDP-L-Ara4FN; UDP-L-Ara4O; Undecaprenyl phosphate alpha-L-Ara4FN; Undecaprenyl phosphate alpha-L-Ara4N; alpha-D-Arabinopyranose 1-phosphate; N-Acetylmuramic acid 6-phosphate; GDP-D-arabinopyranose; CDP-4-dehydro-3,6-dideoxy-D-glucose epimer; CDP-ascarylose; UDP-4-keto-rhamnose; N-Acetyl-alpha-D-galactosamine 1-phosphate; UDP-L-arabinofuranose; UDP-2,3-diacetamido-2,3-dideoxy-alpha-D-glucuronate; UDP-2,3-diacetamido-2,3-dideoxy-alpha-D-mannuronate; 1,6-Anhydro-N-acetyl-beta-muramate; UDP-2-acetamido-2,6-dideoxy-beta-L-arabino-hexos-4-ulose; UDP-4-amino-4,6-dideoxy-N-acetyl-beta-L-altrosamine; UDP-2,4-bis(acetamido)-2,4,6-trideoxy-beta-L-altropyranose; 2,4-Bis(acetamido)-2,4,6-trideoxy-beta-L-altropyranose; Pseudaminic acid; CMP-pseudaminic acid; UDP-N,N'-diacetylbacillosamine; UDP-2-acetamido-3-amino-2,3-dideoxy-alpha-D-glucuronate; UDP-2-acetamido-2-deoxy-alpha-D-ribo-hex-3-uluronate; N,N'-Diacetyllegionaminate; CMP-N,N'-diacetyllegionaminate; 2,4-Diacetamido-2,4,6-trideoxy-D-mannopyranose; GDP-4-amino-4,6-dideoxy-alpha-D-mannose; GDP-4-acetamido-4,6-dideoxy-alpha-D-mannose; 3-Deoxy-D-glycero-D-galacto-non-2-ulopyranosonate; N-Acetylmuramic acid alpha-1-phosphate; 3-Deoxy-D-glycero-D-galacto-non-2-ulopyranosonate 9-phosphate; CMP-3-deoxy-D-glycero-D-galacto-non-2-ulopyranosonate; alpha-D-Galactosamine 1-phosphate

The pathway described above: Amino sugar and nucleotide sugar metabolism - Salmonella enterica subsp. enterica serovar Enteritidis EC20090135
KEGG pathway sena00520
Class: Metabolism > Carbohydrate metabolism

Modules complete in this genome
- UDP-Glc biosynthesis, Glc => UDP-Glc (M00549)
- UDP-Gal biosynthesis, Gal => UDP-Gal (M00554)
- UDP-GlcNAc biosynthesis, prokaryotes, Fru-6P => UDP-GlcNAc (M00909)
- UDP-MurNAc biosynthesis, Fru-6P => UDP-MurNAc (M00995)
- GDP-Man biosynthesis, Fru-6P => GDP-Man (M01000)

Related pathways
- Glycolysis / Gluconeogenesis; Pentose and glucuronate interconversions; Fructose and mannose metabolism; Galactose metabolism; Ascorbate and aldarate metabolism; Starch and sucrose metabolism; Polyketide sugar unit biosynthesis; Acarbose and validamycin biosynthesis; Lipopolysaccharide biosynthesis; Peptidoglycan biosynthesis
